Cardiolipin Biosynthesis CL(12:0/17:0/20:0/23:0) (SMP0190946)

Organism: Homo sapiens
Category: Metabolite Pathway / Metabolic

Summary:
Cardiolipin (CL) is an important component of the inner mitochondrial membrane where it constitutes about 20% of the total lipid composition. It is essential for the optimal function of numerous enzymes that are involved in mitochondrial energy metabolism (Wikipedia). Cardiolipin biosynthesis occurs mainly in the mitochondria, but there also exists an alternative synthesis route for CDP-diacylglycerol that takes place in the endoplasmic reticulum. This second route may supplement this pathway. All membrane-localized enzymes are coloured dark green in the image. First, dihydroxyacetone phosphate (or glycerone phosphate) from glycolysis is used by the cytosolic enzyme glycerol-3-phosphate dehydrogenase [NAD(+)] to synthesize sn-glycerol 3-phosphate. Second, the mitochondrial outer membrane enzyme glycerol-3-phosphate acyltransferase esterifies an acyl-group to the sn-1 position of sn-glycerol 3-phosphate to form 1-acyl-sn-glycerol 3-phosphate (lysophosphatidic acid or LPA). Third, the enzyme 1-acyl-sn-glycerol-3-phosphate acyltransferase converts LPA into phosphatidic acid (PA or 1,2-diacyl-sn-glycerol 3-phosphate) by esterifying an acyl-group to the sn-2 position of the glycerol backbone. PA is then transferred to the inner mitochondrial membrane to continue cardiolipin synthesis. Fourth, magnesium-dependent phosphatidate cytidylyltransferase catalyzes the conversion of PA into CDP-diacylglycerol. Fifth, CDP-diacylglycerol--glycerol-3-phosphate 3-phosphatidyltransferase synthesizes phosphatidylglycerophosphate (PGP). Sixth, phosphatidylglycerophosphatase and protein-tyrosine phosphatase dephosphorylates PGP to form phosphatidylglycerol (PG). Last, cardiolipin synthase catalyzes the synthesis of cardiolipin by transferring a phosphatidyl group from a second CDP-diacylglycerol to PG. It requires a divalent metal cation cofactor.

References:
PMID 16678169, PMID 21173190, PMID 22409430, PMID 18238778, PMID 24549054, PMID 7772607, PMID 14702039, PMID 17974005